Drug metabolism - other enzymes in Oxalobacter formigenes 1 (metagenomic species pangenome msp_1019)
Subsystem of Gut microbiome atlas model msp_1019, a genome-scale metabolic model of Oxalobacter formigenes 1 (metagenomic species pangenome msp_1019). It holds 8 reactions.
The model file names no subsystems; reactions are grouped by the subsystem or pathway that their identifiers have in BiGG, VMH, KEGG or MetaCyc, so a group may be only a fragment of its pathway.

1. 5'-deoxy-5-fluorocytidine aminohydrolase (rxn11749), EC 3.5.4.5
   NH3 + Doxifluridine -> H2O + H+ + 5'-Deoxy-5-fluorocytidine  (cytosol)

2. 5-fluorouridine monophosphate:diphosphate (rxn11759), EC 2.4.2.10
   PRPP + 5-FU -> PPi + 5-Fluorouridine monophosphate  (cytosol)

3. 6-thioinosine 5'-monophosphate:diphosphate (rxn11765), EC 2.4.2.8
   PRPP + Mercaptopurine <-> PPi + 6-Thioinosine 5'-monophosphate  (cytosol)

4. 6-thioinosine 5'-monophosphate:NAD+ oxidoreductase (rxn11768), EC 1.1.1.205
   H2O + NAD + 6-Thioinosine 5'-monophosphate <-> NADH + H+ + 6-Thioxanthine 5'-monophosphate  (cytosol)

5. 6-methylthiopurine 5'-monophosphate ribonucleotide:diphosphate (rxn11766), EC 2.4.2.8
   PRPP + 6-Methylmercaptopurine -> PPi + 6-Methylthioinosine-5'-monophosphate  (cytosol)

6. 6-thioguanosine monophosphate:diphosphate (rxn11773), EC 2.4.2.8
   PRPP + Thioguanine <-> PPi + 6-Thioguanosine monophosphate  (cytosol)

7. 6-thioxanthine 5'-monophosphate:L-glutamine amido-ligase (rxn11772), EC 6.3.5.2
   PPi + AMP + L-Glutamate + H+ + 6-Thioguanosine monophosphate -> H2O + ATP + L-Glutamine + 6-Thioxanthine 5'-monophosphate  (cytosol)

8. SN38 glucuronide glucuronosohydrolase (rxn11788), EC 3.2.1.31
   H2O + SN-38G -> Glucuronate + SN-38  (cytosol)